One subsystem of AGORA2 Klebsiella pneumoniae pneumoniae MGH78578, a genome-scale metabolic model of Klebsiella pneumoniae pneumoniae MGH78578, version 2.01: 35 reactions and 51 genes.
Reactions are grouped by the subsystem they have in other AGORA2 strains.

reaction | equation | compartment | EC | gene rule | PMID
6-phospho-beta-glucosidase | H2O + Salicin 6-phosphate => 2-(Hydroxymethyl)phenol + D-Glucose 6-phosphate | cytoplasm | 3.2.1.86 | 272620.3.peg.1330 or 272620.3.peg.2582 or 272620.3.peg.2828 or 272620.3.peg.3336 or 272620.3.peg.4664 | -
alpha-D-Glucose 6-phosphate ketol-isomerase | D-Glucose 6-phosphate <=> beta-D-glucose 6-phosphate | cytoplasm | 5.3.1.9 | 272620.3.peg.4431 | -
beta-D-Glucose 6-phosphate ketol-isomerase | beta-D-glucose 6-phosphate <=> D-Fructose 6-phosphate | cytoplasm | 5.3.1.9 | 272620.3.peg.4431 | -
Phosphofructokinase | ATP + D-Fructose 6-phosphate => ADP + D-Fructose 1,6-bisphosphate + H+ | cytoplasm | 2.7.1.11 | 272620.3.2200_23.peg or 272620.3.4234_22.peg or 272620.3.4265_22.peg | -
Fructose-Bisphosphate Aldolase | D-Fructose 1,6-bisphosphate <=> Dihydroxyacetone phosphate + Glyceraldehyde 3-phosphate | cytoplasm | 4.1.2.13 | 272620.3.2553_4.peg or 272620.3.3359_5.peg or 272620.3.351_5.peg | -
Triose-Phosphate Isomerase | Dihydroxyacetone phosphate <=> Glyceraldehyde 3-phosphate | cytoplasm | 5.3.1.1 | 272620.3.1137_45.peg or 272620.3.4045_45.peg | -
Glyceraldehyde-3-Phosphate Dehydrogenase | Glyceraldehyde 3-phosphate + NAD+ + phosphate <=> 3-Phospho-D-glyceroyl phosphate + H+ + NADH | cytoplasm | 1.2.1.12, 1.2.1.59 | - | -
Acylphosphatase | 3-Phospho-D-glyceroyl phosphate + H2O => 3-Phospho-D-glycerate + H+ + phosphate | cytoplasm | 3.6.1.7 | 272620.3.peg.1022 | -
Phosphoglycerate Kinase | 3-Phospho-D-glycerate + ATP <=> 3-Phospho-D-glyceroyl phosphate + ADP | cytoplasm | 2.7.2.3 | 272620.3.3360_30.peg | -
Phosphoglycerate Mutase | D-Glycerate 2-phosphate <=> 3-Phospho-D-glycerate | cytoplasm | 5.4.2.1, 5.4.2.11, 5.4.2.12 | 272620.3.3996_34.peg or 272620.3.4862_33.peg or 272620.3.779_33.peg | -
Fructose-Bisphosphatase | D-Fructose 1,6-bisphosphate + H2O => D-Fructose 6-phosphate + phosphate | cytoplasm | 3.1.3.11 | 272620.3.4041_10.peg or 272620.3.4641_8.peg | -
Glucose-6-Phosphate Isomerase | D-Glucose 6-phosphate <=> D-Fructose 6-phosphate | cytoplasm | 5.3.1.9 | 272620.3.4431_27.peg | -
Phosphoglucomutase | D-Glucose 1-phosphate <=> D-Glucose 6-phosphate | cytoplasm | 5.4.2.2, 5.4.2.5, 5.4.2.8 | 272620.3.peg.724 | -
Salicin 6 phosphate glucohydrolase | H2O + Salicin 6-phosphate => 2-(Hydroxymethyl)phenol + beta-D-glucose 6-phosphate | cytoplasm | 3.2.1.86 | 272620.3.peg.1330 or 272620.3.peg.2582 or 272620.3.peg.2828 or 272620.3.peg.3052 or 272620.3.peg.3336 or 272620.3.peg.4664 | -
Arbutin 6-phosphate glucohydrolase | Arbutin 6-phosphate + H2O => D-Glucose 6-phosphate + Hydroquinone | cytoplasm | 3.2.1.86 | 272620.3.peg.1330 or 272620.3.peg.2582 or 272620.3.peg.2828 or 272620.3.peg.3336 or 272620.3.peg.4664 | -
Arbutin 6-phosphate glucohydrolase | Arbutin 6-phosphate + H2O => beta-D-glucose 6-phosphate + Hydroquinone | cytoplasm | 3.2.1.86 | 272620.3.peg.1330 or 272620.3.peg.2582 or 272620.3.peg.2828 or 272620.3.peg.3052 or 272620.3.peg.3336 or 272620.3.peg.4664 | -
alcohol dehydrogenase (ethanol) | Ethanol + NAD+ <=> Acetaldehyde + H+ + NADH | cytoplasm | 1.1.1.1, 1.1.1.71 | 272620.3.peg.1865 or 272620.3.peg.2216 or (272620.3.peg.4063 and 272620.3.peg.4064) or 272620.3.peg.4698 | -
Aldehyde Dehydrogenase (Acetaldehyde, NAD) | Acetaldehyde + H2O + NAD+ => Acetate + 2 H+ + NADH | cytoplasm | 1.2.1.3, 1.2.1.5 | 272620.3.peg.2995 or 272620.3.peg.3366 or 272620.3.peg.549 | -
Acetyl Coenzyme A Synthetase | Acetate + ATP + CoA => Acetyl-CoA + AMP + Diphosphate | cytoplasm | 6.2.1.1 | 272620.3.peg.4496 | -
pyruvate dehydrogenase (dihydrolipoamide) reversible | S-Acetyldihydrolipoamide + CoA <=> Acetyl-CoA + dihydrolipoamide | cytoplasm | 2.3.1.12 | 272620.3.peg.121 | -
pyruvate dehydrogenase (dihydrolipoamide dehydrogenase) | dihydrolipoamide + NAD+ => H+ + lipoamide + NADH | cytoplasm | 1.8.1.4 | 272620.3.peg.122 or 272620.3.peg.122 | -
Thiamin diphosphate carboxylase | Acetaldehyde + Thiamine diphosphate <=> Hydroxy ethyl Thiamin diphosphate | cytoplasm | - | 272620.3.peg.2752 | -
aldehyde dehydrogenase D glyceraldehyde NAD | D-Glyceraldehyde + H2O + NAD+ => D-glycerate + 2 H+ + NADH | cytoplasm | - | 272620.3.peg.2995 or 272620.3.peg.3366 or 272620.3.peg.549 | -
6-phospho-beta-glucosidase | 6-Phospho-beta-D-glucosyl-(1,4)-D-glucose + H2O => D-Glucose 6-phosphate + D-glucose | cytoplasm | 3.2.1.86 | 272620.3.peg.1330 or 272620.3.peg.2582 or 272620.3.peg.2828 or 272620.3.peg.3336 or 272620.3.peg.4664 | -
Glucose-1-phosphatase | D-Glucose 1-phosphate + H2O <=> D-glucose + phosphate | cytoplasm | 3.1.3.10 | 272620.3.peg.1044 | -
aldose 1-epimerase (glucose), reversible | beta D-glucose <=> D-glucose | cytoplasm | 5.1.3.3 | 272620.3.peg.780 | -
Hexokinase (D-Glucose:ATP) | ATP + D-glucose => ADP + D-Glucose 6-phosphate + H+ | cytoplasm | 2.7.1.1, 2.7.1.2 | 272620.9.peg.2761 | -
Enolase | D-Glycerate 2-phosphate <=> H2O + Phosphoenolpyruvate | cytoplasm | 4.2.1.11 | 272620.3.3121_3.peg | -
Pyruvate Kinase | ADP + H+ + Phosphoenolpyruvate => ATP + Pyruvate | cytoplasm | 2.7.1.40 | 272620.3.2145_36.peg or 272620.3.2385_36.peg | -
L-Lactate Dehydrogenase | L-lactate + NAD+ <=> H+ + NADH + Pyruvate | cytoplasm | 1.1.1.27 | 272620.3.peg.1646 or 272620.3.peg.2155 or 272620.3.peg.3989 | -
phosphoenolpyruvate synthase | ATP + H2O + Pyruvate => AMP + 2 H+ + Phosphoenolpyruvate + phosphate | cytoplasm | 2.7.9.2 | 272620.3.peg.2174 | -
fructose-1-phosphate kinase | ATP + D-Fructose 1-phosphate => ADP + D-Fructose 1,6-bisphosphate + H+ | cytoplasm | 2.7.1.56 | 272620.3.peg.2605 | -
glucose-1-phosphate adenylyltransferase | ATP + D-Glucose 1-phosphate + H+ => ADP alpha-D-glucoside(2-) + Diphosphate | cytoplasm | 2.7.7.27 | 272620.3.peg.3838 | -
ATPD-glucose 6-phosphotransferase | ATP + beta D-glucose => ADP + beta-D-glucose 6-phosphate + H+ | cytoplasm | 2.7.1.1 | 272620.3.peg.2750 | -
Phosphofructokinase | ATP + D-Tagatose 6-phosphate => ADP + H+ + D-Tagatose 1,6-biphosphate | cytoplasm | 2.7.1.11 | 272620.3.peg.2605 or 272620.3.peg.4234 or 272620.3.peg.4265 | -

Genes: 272620.3.peg.1330, 272620.3.peg.2582, 272620.3.peg.2828, 272620.3.peg.3336, 272620.3.peg.4664, 272620.3.peg.3052, 272620.3.peg.4496, 272620.3.peg.1022, 272620.3.peg.1865, 272620.3.peg.2216, 272620.3.peg.4063, 272620.3.peg.4064, 272620.3.peg.4698, 272620.3.peg.2995, 272620.3.peg.3366, 272620.3.peg.549, 272620.3.3121_3.peg, 272620.3.2553_4.peg, 272620.3.3359_5.peg, 272620.3.351_5.peg, 272620.3.4041_10.peg, 272620.3.4641_8.peg, 272620.3.peg.2605, 272620.3.peg.1044, 272620.3.peg.4431, 272620.3.peg.780, 272620.3.peg.3838, 272620.9.peg.2761, 272620.3.peg.2750, 272620.3.peg.1646, 272620.3.peg.2155, 272620.3.peg.3989, 272620.3.peg.121, 272620.3.peg.122, 272620.3.2200_23.peg, 272620.3.4234_22.peg, 272620.3.4265_22.peg, 272620.3.peg.4234, 272620.3.peg.4265, 272620.3.4431_27.peg, 272620.3.3360_30.peg, 272620.3.3996_34.peg, 272620.3.4862_33.peg, 272620.3.779_33.peg, 272620.3.peg.724, 272620.3.peg.2174, 272620.3.2145_36.peg, 272620.3.2385_36.peg, 272620.3.peg.2752, 272620.3.1137_45.peg, 272620.3.4045_45.peg

Subsystem: Glycolysis/gluconeogenesis